166486.0 (lanl/friendlyNets): Cysteine and methionine metabolism
Organism: Roseburia intestinalis
21 reactions and 16 genes.
The model file names no subsystems; reactions are grouped by the subsystem or pathway that their identifiers have in BiGG, VMH, KEGG or MetaCyc, so a group may be only a fragment of its pathway.

reaction | equation | compartment | EC | gene rule | PMID
acetyl-CoA:L-serine O-acetyltransferase | Acetyl-CoA + L-Serine => CoA + O-Acetyl-L-serine | cytosol | 2.3.1.30 | UQT29707.1 | -
O3-acetyl-L-serine:hydrogen-sulfide 2-amino-2-carboxyethyltransferase | H2S + O-Acetyl-L-serine => Acetate + L-Cysteine | cytosol | 2.5.1.47, 2.5.1.65 | UQT30921.1 | -
O-Acetyl-L-homoserine succinate-lyase (adding cysteine) | L-Cysteine + O-Acetyl-L-homoserine <=> Acetate + H+ + Cystathionine | cytosol | 2.5.1.48 | UQT29213.1 | -
RXN-721 | L-Cysteine + O-Acetyl-L-homoserine <=> (2R)-2-azaniumyl-4-{[(2R)-2-azaniumyl-2-carboxylatoethyl]sulfanyl}butanoate + Acetate + H+ | cytosol | - | UQT29213.1 | -
O-Succinyl-L-homoserine succinate-lyase (adding cysteine) | L-Cysteine + O-Succinyl-L-homoserine <=> Succinate + H+ + (2R)-2-azaniumyl-4-{[(2R)-2-azaniumyl-2-carboxylatoethyl]sulfanyl}butanoate | cytosol | 2.5.1.48, 4.2.99.9 | UQT29213.1 or UQT30920.1 or UQT30881.1 or UQT30081.1 | -
L-Cysteine:2-oxoglutarate aminotransferase | 2-Oxoglutarate + L-Cysteine <=> Mercaptopyruvate + L-Glutamate | cytosol | 2.6.1.1, 2.6.1.3 | UQT29980.1 or UQT31729.1 or UQT29361.1 or UQT29793.1 | -
L-cysteine:NAD+ oxidoreductase | NAD + 2 L-Cysteine => NADH + H+ + L-Cystine | cytosol | 1.8.1.6 | - | -
L-cysteine:2-oxoglutarate aminotransferase | 2-Oxoglutarate + L-Cysteine => D-Glutamate + Mercaptopyruvate | cytosol | 2.6.1.1 | - | -
O3-acetyl-L-serine:L-homocysteine S-(2-amino-2-carboxyethyl)transferase | Homocysteine + O-Acetyl-L-serine => Acetate + H+ + (2R)-2-azaniumyl-4-{[(2R)-2-azaniumyl-2-carboxylatoethyl]sulfanyl}butanoate | cytosol | 2.5.1.134 | - | -
5-Methylthio-5-deoxy-D-ribose-1-phosphate ketol-isomerase | methylthioribose-1-phosphate <=> methylthioribulose-1-phosphate | cytosol | 5.3.1.23 | UQT29904.1 | -
O-acetyl-L-homoserine acetate-lyase (L-homocysteine forming) | O-Acetyl-L-homoserine + H2S2O3 + trdrd => Acetate + H+ + Sulfite + Homocysteine + trdox | cytosol | - | UQT30920.1 or UQT30881.1 or UQT30081.1 | -
5-Methyltetrahydrofolate:L-homocysteine S-methyltransferase | Homocysteine + 5-Methyltetrahydrofolate <=> L-Methionine + Tetrahydrofolate | cytosol | 2.1.1.13 | UQT29712.1 | -
ATP:L-methionine S-adenosyltransferase | H2O + ATP + L-Methionine => Phosphate + PPi + S-Adenosyl-L-methionine + H+ | cytosol | 2.5.1.6 | UQT30030.1 | -
S-Adenosyl-L-homocysteine homocysteinylribohydrolase | H2O + S-Adenosyl-homocysteine <=> Adenine + S-Ribosylhomocysteine | cytosol | 3.2.2.9 | UQT31428.1 | -
Methylthioadenosine methylthioribohydrolase | 5-Methylthioadenosine + H2O <=> Adenine + 5-Methylthio-D-ribose | cytosol | 3.2.2.16, 3.2.2.9 | UQT31428.1 and UQT31428.1 | -
O-acetyl-L-homoserine:hydrogen sulfide S-(3-amino-3-carboxypropyl)transferase | H2S + O-Acetyl-L-homoserine => Acetate + Homocysteine | cytosol | 2.5.1.49, 4.2.99.10 | UQT30920.1 or UQT30881.1 or UQT30081.1 | -
S-Adenosylmethioninamine:putrescine 3-aminopropyltransferase | S-Adenosylmethioninamine + Putrescine => H+ + 5-Methylthioadenosine + Spermidine | cytosol | 2.5.1.16 | UQT29405.1 | -
Succinyl-CoA:L-homoserine O-succinyltransferase | Succinyl-CoA + L-Homoserine => CoA + O-Succinyl-L-homoserine | cytosol | 2.3.1.46 | UQT32199.1 | -
O4-succinyl-L-homoserine:hydrogen sulfide S-(3-amino-3-carboxypropyl)transferase | O-Succinyl-L-homoserine + H2S => Succinate + Homocysteine | cytosol | 2.5.1.-, 2.5.1.48 | UQT29213.1 or UQT30920.1 or UQT30881.1 or UQT30081.1 | -
O-Succinyl-L-homoserine succinate-lyase (deaminating; 2-oxobutanoate-forming) | H2O + O-Succinyl-L-homoserine => NH3 + Succinate + H+ + 2-Oxobutyrate | cytosol | 2.5.1.48, 4.3.1.- | UQT29213.1 | -
S-Adenosyl-L-homocysteine hydrolase | H2O + S-Adenosyl-homocysteine => Homocysteine + Adenosine | cytosol | 3.3.1.1 | - | -

Genes: UQT29707.1, UQT31428.1, UQT30921.1, UQT29904.1, UQT29213.1, UQT30920.1, UQT30881.1, UQT30081.1, UQT30030.1, UQT29980.1, UQT31729.1, UQT29361.1, UQT29793.1, UQT29712.1, UQT29405.1, UQT32199.1